One subsystem of AGORA2 Klebsiella pneumoniae 342, a genome-scale metabolic model of Klebsiella pneumoniae 342, version 2.01: 29 reactions and 42 genes.
Reactions are grouped by the subsystem they have in other AGORA2 strains.

- chorismate + L-glutamine -> 4-amino-4-deoxychorismate + L-glutamate in the cytoplasm. 4-amino-4-deoxychorismate synthase (EC 2.6.1.85), encoded by 507522.6.2085_22.peg or 507522.6.590_21.peg. MetaNetX MNXR30623.
- 4-amino-4-deoxychorismate -> 4-Aminobenzoate + H+ + Pyruvate in the cytoplasm. 4-aminobenzoate synthase (EC 4.1.3.38), encoded by 507522.6.3478.peg. MetaNetX MNXR467.
- 2-Amino-4-hydroxy-6-hydroxymethyl-7,8-dihydropteridine + 4-Aminobenzoate -> Dihydropteroate + H2O in the cytoplasm. dihydropteroate synthase (EC 2.5.1.15), encoded by KPK_RS02615 or WP_012540474.1 or WP_008805857.1. MetaNetX MNXR1587.
- ATP + Dihydropteroate + L-glutamate -> ADP + 7,8-Dihydrofolate + H+ + phosphate in the cytoplasm. dihydrofolate synthase (EC 6.3.2.12), encoded by 507522.6.1597_11_19.peg. MetaNetX MNXR32670.
- 7,8-Dihydrofolate + NADP+ <-> Folate + NADPH in the cytoplasm. dihydrofolate reductase (EC 1.5.1.3), encoded by KPK_RS13990 or WP_071582529.1 or WP_012542880.1 or WP_012542472.1 or WP_008807476.1 or KPK_RS22275. MetaNetX MNXR2269.
- 7,8-Dihydrofolate + H+ + NADPH <-> NADP+ + 5,6,7,8-Tetrahydrofolate in the cytoplasm. Dihydrofolate Reductase (EC 1.5.1.3), encoded by 507522.6.4612_12.peg. Rhea 15012; KEGG R00939; MetaNetX MNXR97401.
- 5-formyltetrahydrofolate(2-) + L-glutamate <-> H+ + N-Formyl-L-glutamate + 5,6,7,8-Tetrahydrofolate in the cytoplasm. 5-Formyltetrahydrofolate:L-glutamate N-formiminotransferase, encoded by KPK_RS02100 or WP_012540437.1.
- ATP + L-glutamate + 5,6,7,8-Tetrahydrofolate -> ADP + H+ + phosphate + Tetrahydrofolyl-[Glu](2) in the cytoplasm. TetrahydrofolateL-glutamate gamma-ligase (ADP-forming) (EC 6.3.2.17), encoded by 507522.6.1597_11_19.peg. MetaNetX MNXR82872.
- 5-Formiminotetrahydrofolate + L-glutamate <-> N-Formimidoyl-L-glutamate + H+ + 5,6,7,8-Tetrahydrofolate in the cytoplasm. Glutamate formiminotransferase (EC 2.1.2.5) @ Glutamate formyltransferase, encoded by KPK_RS02100 or WP_012540437.1. MetaNetX MNXR32839.
- Glycine + NAD+ + 5,6,7,8-Tetrahydrofolate -> CO2 + 5,10-Methylenetetrahydrofolate + NADH + Ammonium in the cytoplasm. Glycine Cleavage System (EC 2.1.2.10), encoded by WP_012541370.1 or WP_041165322.1 or KPK_RS06345 or WP_012540904.1. MetaNetX MNXR83036.
- 5-Methyltetrahydrofolate + NADP+ <-> 2 H+ + 5,10-Methylenetetrahydrofolate + NADPH in the cytoplasm. methylenetetrahydrofolate reductase NADPH2 (EC 1.5.1.20), encoded by KPK_RS25840 or WP_008807863.1. MetaNetX MNXR3645.
- 5,10-Methylenetetrahydrofolate + NADP+ <-> 5,10-Methenyltetrahydrofolate + NADPH in the cytoplasm. Methylenetetrahydrofolate Dehydrogenase (NADP) (EC 1.5.1.5), encoded by KPK_RS19895 and KPK_RS19895. Rhea 22815; KEGG R01220; MetaNetX MNXR101749.
- 5-formyltetrahydrofolate(2-) + H+ <-> H2O + 5,10-Methenyltetrahydrofolate in the cytoplasm. aminomethyltransferase, encoded by WP_012540904.1 or KPK_RS06345. MetaNetX MNXR2272.
- H2O + 5,10-Methenyltetrahydrofolate <-> 10-Formyltetrahydrofolate + H+ in the cytoplasm. Methenyltetrahydrofolate Cyclohydrolase (EC 3.5.4.9), encoded by KPK_RS19895 and KPK_RS19895. Rhea 23703; KEGG R01655; MetaNetX MNXR101748.
- 10-Formyltetrahydrofolate + ATP + 4 L-glutamate -> 10-formyltetrahydrofolate-[Glu](5) + ADP + 3 H2O + H+ + phosphate in the cytoplasm. Folylpolyglutamate Synthetase (10Fthf) (EC 6.3.2.17), encoded by KPK_RS06970 and KPK_RS06970. MetaNetX MNXR81305.
- 10-Formyltetrahydrofolate + H2O -> Formate + H+ + 5,6,7,8-Tetrahydrofolate in the cytoplasm. formyltetrahydrofolate deformylase (EC 3.5.1.10), encoded by KPK_RS10075 or WP_004203178.1. MetaNetX MNXR2317.
- N2-Formyl-N1-(5-phospho-D-ribosyl)glycinamide + 2 H+ + 5,6,7,8-Tetrahydrofolate <-> N1-(5-Phospho-D-ribosyl)glycinamide + H2O + 5,10-Methenyltetrahydrofolate in the cytoplasm. rxn03005, encoded by KPK_RS06345 or WP_012540904.1.
- 2-Amino-4-hydroxy-6-hydroxymethyl-7,8-dihydropteridine diphosphate + 4-Aminobenzoate -> Dihydropteroate + Diphosphate in the cytoplasm. dihydropteroate synthase (EC 2.5.1.15), encoded by 507522.6.748.peg. MetaNetX MNXR69004.
- 7,8-dihydroneopterin 3-triphosphate(4-) + 3 H2O -> Dihydroneopterin + 2 H+ + 3 phosphate in the cytoplasm. alkaline phosphatase (Dihydroneopterin) (EC 3.1.3.1), encoded by KPK_RS20675 or WP_004204015.1 or WP_012968849.1. MetaNetX MNXR603.
- Dihydroneopterin -> 2-Amino-4-hydroxy-6-hydroxymethyl-7,8-dihydropteridine + glycolaldehyde in the cytoplasm. dihydroneopterin aldolase (EC 4.1.2.25), encoded by 507522.6.867_7.peg. MetaNetX MNXR1567.
- 2-Amino-4-hydroxy-6-hydroxymethyl-7,8-dihydropteridine + ATP -> 2-Amino-4-hydroxy-6-hydroxymethyl-7,8-dihydropteridine diphosphate + AMP + H+ in the cytoplasm. 2-amino-4-hydroxy-6-hydroxymethyldihydropteridine diphosphokinase (EC 2.7.6.3), encoded by 507522.6.4514.peg. MetaNetX MNXR55638.
- meso-2,6-Diaminoheptanedioate + H2O + NADP+ <-> H+ + L-2-Amino-6-oxopimelate + NADPH + Ammonium in the cytoplasm. Meso-diaminopimelate D-dehydrogenase (EC 1.4.1.16), encoded by 507522.6.1061.peg. MetaNetX MNXR93769.
- 7,8-dihydroneopterin 3-triphosphate(4-) + H2O -> Dihydroneopterin monophosphate + H+ + Diphosphate in the cytoplasm. Dihydroneopterin triphosphate pyrophosphatase (EC 3.6.1.-), no gene assigned. MetaNetX MNXR1717.
- Dihydroneopterin monophosphate + H2O -> Dihydroneopterin + phosphate in the cytoplasm. Dihydroneopterin monophosphate dephosphorylase (EC 3.6.1.-), no gene assigned. MetaNetX MNXR1716.
- 5-formyltetrahydrofolate(2-) + ATP -> ADP + 5,10-Methenyltetrahydrofolate + phosphate in the cytoplasm. 5-Formethyltetrahydrofolate Cyclo-Ligase (EC 6.3.3.2), encoded by KPK_RS03640 or WP_012540577.1 or WP_012541634.1 or KPK_RS12125 or WP_008805288.1 or WP_012541660.1. Rhea 10491; KEGG R02301; MetaNetX MNXR99668.
- GTP + H2O -> Formamidopyrimidine nucleoside triphosphate in the cytoplasm. GTP 7, 8-8, 9-Dihydrolase (EC 3.5.4.16), encoded by KPK_RS07590 or WP_012541049.1 or KPK_RS07785. MetaNetX MNXR2834.
- Formamidopyrimidine nucleoside triphosphate + H2O -> 2,5-Diaminopyrimidine nucleoside triphosphate + Formate + H+ in the cytoplasm. Formamidopyrimidine Nucleoside Triphosphate 7, 8-8, 9-Dihydrolase (EC 3.5.4.16), encoded by KPK_RS07590 or KPK_RS07785 or WP_012541049.1. MetaNetX MNXR85297.
- 2,5-Diaminopyrimidine nucleoside triphosphate -> 2,5-Diamino-6-(5-triphosphoryl-3,4-trihydroxy-2-oxopentyl)- amino-4-oxopyrimidine in the cytoplasm. GTP 7, 8-8, 9-Dihydrolase (EC 3.5.4.16), encoded by KPK_RS07590 or WP_012541049.1 or KPK_RS07785. MetaNetX MNXR74388.
- 7,8-dihydroneopterin 3-triphosphate(4-) + H2O -> 2,5-Diamino-6-(5-triphosphoryl-3,4-trihydroxy-2-oxopentyl)- amino-4-oxopyrimidine in the cytoplasm. 2-Amino-4-Hydroxy-6- (Erythro-1, 2, 3-Trihydroxypropyl) Dihydropteridine Triphosphate 7, 8-8, 9-Dihydrolase (EC 3.5.4.16), encoded by KPK_RS07590 or WP_012541049.1 or KPK_RS07785. MetaNetX MNXR74304.

Subsystem: Folate metabolism